Membrane Lipid Metabolism in an organism or community that the file does not name
Subsystem of 133 (SBRG/bigg_models), a genome-scale metabolic model of an organism or community that the file does not name. It holds 52 reactions and 14 genes.

reaction | equation | compartment | EC | gene rule | PMID
Acyl-CoA dehydrogenase (butanoyl-CoA) | Butanoyl-CoA + Flavin adenine dinucleotide oxidized <=> Crotonoyl-CoA + Flavin adenine dinucleotide reduced | cytosol | 1.3.3.6, 1.3.8.1, 1.3.8.7 | ECH74115_0265 | -
3-hydroxyacyl-CoA dehydratase (3-hydroxybutanoyl-CoA) | (S)-3-Hydroxybutanoyl-CoA <=> Crotonoyl-CoA + H2O | cytosol | 4.2.1.150, 4.2.1.17, 4.2.1.55 | ECH74115_5285 or ECH74115_3484 | -
Acyl-CoA dehydrogenase (hexanoyl-CoA) | Hexanoyl-CoA (n-C6:0CoA) + Flavin adenine dinucleotide oxidized <=> trans-Hex-2-enoyl-CoA + Flavin adenine dinucleotide reduced | cytosol | 1.3.99.3 | ECH74115_0265 | -
3-hydroxyacyl-CoA dehydratase (3-hydroxyhexanoyl-CoA) | (S)-3-Hydroxyhexanoyl-CoA <=> trans-Hex-2-enoyl-CoA + H2O | cytosol | 4.2.1.17, 4.2.1.74 | ECH74115_5285 or ECH74115_3484 | -
Acyl-CoA dehydrogenase (octanoyl-CoA) | Octanoyl-CoA (n-C8:0CoA) + Flavin adenine dinucleotide oxidized <=> Flavin adenine dinucleotide reduced + trans-Oct-2-enoyl-CoA | cytosol | 1.3.3.6, 1.3.8.7, 1.3.8.8 | ECH74115_0265 | -
3-hydroxyacyl-CoA dehydratase (3-hydroxyoctanoyl-CoA) | (S)-3-Hydroxyoctanoyl-CoA <=> trans-Oct-2-enoyl-CoA + H2O | cytosol | 4.2.1.17, 4.2.1.74 | ECH74115_5285 or ECH74115_3484 | -
Acyl-CoA dehydrogenase (decanoyl-CoA) | Decanoyl-CoA (n-C10:0CoA) + Flavin adenine dinucleotide oxidized <=> trans-Dec-2-enoyl-CoA + Flavin adenine dinucleotide reduced | cytosol | 1.3.99.3 | ECH74115_0265 | -
3-hydroxyacyl-CoA dehydratase (3-hydroxydecanoyl-CoA) | (S)-3-Hydroxydecanoyl-CoA <=> trans-Dec-2-enoyl-CoA + H2O | cytosol | 4.2.1.17, 4.2.1.74 | ECH74115_5285 or ECH74115_3484 | -
Acyl-CoA dehydrogenase (dodecanoyl-CoA) | Dodecanoyl-CoA (n-C12:0CoA) + Flavin adenine dinucleotide oxidized <=> Flavin adenine dinucleotide reduced + trans-Dodec-2-enoyl-CoA | cytosol | 1.3.3.6, 1.3.8.7, 1.3.8.8 | ECH74115_0265 | -
3-hydroxyacyl-CoA dehydratase (3-hydroxydodecanoyl-CoA) | (S)-3-Hydroxydodecanoyl-CoA <=> trans-Dodec-2-enoyl-CoA + H2O | cytosol | 4.2.1.17, 4.2.1.74 | ECH74115_5285 or ECH74115_3484 | -
Acyl-CoA dehydrogenase (tetradecanoyl-CoA) | Tetradecanoyl-CoA (n-C14:0CoA) + Flavin adenine dinucleotide oxidized <=> Flavin adenine dinucleotide reduced + trans-Tetradec-2-enoyl-CoA | cytosol | 1.3.3.6, 1.3.8.7, 1.3.8.8 | ECH74115_0265 | -
3-cis-2-trans-enoyl-CoA isomerase | Tetradecenoyl-CoA (n-C14:1CoA) <=> trans-Tetradec-2-enoyl-CoA | cytosol | 5.3.3.8 | ECH74115_5285 | -
3-hydroxyacyl-CoA dehydratase (3-hydroxytetradecanoyl-CoA) | (S)-3-Hydroxytetradecanoyl-CoA <=> trans-Tetradec-2-enoyl-CoA + H2O | cytosol | 4.2.1.17, 4.2.1.74 | ECH74115_5285 or ECH74115_3484 | -
Acyl-CoA dehydrogenase (octadecanoyl-CoA) | Flavin adenine dinucleotide oxidized + Stearoyl-CoA (n-C18:0CoA) <=> trans-Octadec-2-enoyl-CoA + Flavin adenine dinucleotide reduced | cytosol | - | ECH74115_0265 | -
3-cis-2-trans-enoyl-CoA isomerase | Octadecenoyl-CoA (n-C18:1CoA) <=> trans-Octadec-2-enoyl-CoA | cytosol | 5.3.3.8 | ECH74115_5285 | -
3-hydroxyacyl-CoA dehydratase (3-hydroxyoctadecanoyl-CoA) | (S)-3-Hydroxyoctadecanoyl-CoA <=> trans-Octadec-2-enoyl-CoA + H2O | cytosol | 4.2.1.134, 4.2.1.17 | ECH74115_5285 or ECH74115_3484 | -
3-cis-2-trans-enoyl-CoA isomerase | Hexadecenoyl-CoA (n-C16:1CoA) <=> trans-Hexadec-2-enoyl-CoA | cytosol | 5.3.3.8 | ECH74115_5285 | -
Acyl-CoA dehydrogenase (hexadecanoyl-CoA) | Flavin adenine dinucleotide oxidized + Palmitoyl-CoA (n-C16:0CoA) <=> Flavin adenine dinucleotide reduced + trans-Hexadec-2-enoyl-CoA | cytosol | 1.3.3.6, 1.3.8.7, 1.3.8.8 | ECH74115_0265 | -
3-hydroxyacyl-CoA dehydratase (3-hydroxyhexadecanoyl-CoA) | (S)-3-Hydroxyhexadecanoyl-CoA <=> H2O + trans-Hexadec-2-enoyl-CoA | cytosol | 4.2.1.17, 4.2.1.74 | ECH74115_5285 or ECH74115_3484 | -
ODECOAI | Octadecenoyl-CoA (n-C18:1CoA) => trans-Octadec-2-enoyl-CoA | cytosol | - | ECH74115_5285 | -
HDCOAI | Hexadecenoyl-CoA (n-C16:1CoA) => trans-Hexadec-2-enoyl-CoA | cytosol | - | ECH74115_5285 | -
TDECOAI | Tetradecenoyl-CoA (n-C14:1CoA) => trans-Tetradec-2-enoyl-CoA | cytosol | - | ECH74115_5285 | -
Acetyl-CoA C-acetyltransferase | 2 Acetyl-CoA <=> Coenzyme A + Acetoacetyl-CoA | cytosol | 2.3.1.9 | ECH74115_3485 or ECH74115_5284 | -
3-hydroxyacyl-CoA dehydrogenase (acetoacetyl-CoA) | Nicotinamide adenine dinucleotide - reduced + H+ + Acetoacetyl-CoA <=> Nicotinamide adenine dinucleotide + (S)-3-Hydroxybutanoyl-CoA | cytosol | 1.1.1.35 | ECH74115_5285 or ECH74115_3484 | -
3-hydroxyacyl-CoA dehydrogenase (acetoacetyl-CoA) | (S)-3-Hydroxybutanoyl-CoA + Nicotinamide adenine dinucleotide => Nicotinamide adenine dinucleotide - reduced + H+ + Acetoacetyl-CoA | cytosol | 1.1.1.35 | ECH74115_5285 or ECH74115_3484 | -
Acetyl-CoA C-acyltransferase (butanoyl-CoA) (r) | Acetyl-CoA + Butanoyl-CoA <=> Coenzyme A + 3-Oxohexanoyl-CoA | cytosol | 2.3.1.16, 2.3.1.9 | ECH74115_3485 or ECH74115_5284 | -
3-hydroxyacyl-CoA dehydrogenase (3-oxohexanoyl-CoA) | Nicotinamide adenine dinucleotide - reduced + 3-Oxohexanoyl-CoA + H+ <=> Nicotinamide adenine dinucleotide + (S)-3-Hydroxyhexanoyl-CoA | cytosol | 1.1.1.211, 1.1.1.35 | ECH74115_5285 or ECH74115_3484 | -
3-hydroxyacyl-CoA dehydrogenase (3-oxohexanoyl-CoA) | Nicotinamide adenine dinucleotide + (S)-3-Hydroxyhexanoyl-CoA => Nicotinamide adenine dinucleotide - reduced + 3-Oxohexanoyl-CoA + H+ | cytosol | 1.1.1.211, 1.1.1.35 | ECH74115_5285 or ECH74115_3484 | -
Acetyl-CoA C-acyltransferase (hexanoyl-CoA) (r) | Hexanoyl-CoA (n-C6:0CoA) + Acetyl-CoA <=> 3-Oxooctanoyl-CoA + Coenzyme A | cytosol | 2.3.1.9 | ECH74115_3485 or ECH74115_5284 | -
3-hydroxyacyl-CoA dehydrogenase (3-oxooctanoyl-CoA) | Nicotinamide adenine dinucleotide - reduced + 3-Oxooctanoyl-CoA + H+ <=> Nicotinamide adenine dinucleotide + (S)-3-Hydroxyoctanoyl-CoA | cytosol | 1.1.1.211, 1.1.1.35 | ECH74115_5285 or ECH74115_3484 | -
3-hydroxyacyl-CoA dehydrogenase (3-oxooctanoyl-CoA) | Nicotinamide adenine dinucleotide + (S)-3-Hydroxyoctanoyl-CoA => Nicotinamide adenine dinucleotide - reduced + 3-Oxooctanoyl-CoA + H+ | cytosol | 1.1.1.211, 1.1.1.35 | ECH74115_3484 or ECH74115_5285 | -
Acetyl-CoA C-acyltransferase (octanoyl-CoA) (r) | Acetyl-CoA + Octanoyl-CoA (n-C8:0CoA) <=> Coenzyme A + 3-Oxodecanoyl-CoA | cytosol | 2.3.1.16, 2.3.1.9 | ECH74115_3485 or ECH74115_5284 | -
3-hydroxyacyl-CoA dehydrogenase (3-oxodecanoyl-CoA) | Nicotinamide adenine dinucleotide - reduced + H+ + 3-Oxodecanoyl-CoA <=> Nicotinamide adenine dinucleotide + (S)-3-Hydroxydecanoyl-CoA | cytosol | 1.1.1.211, 1.1.1.35 | ECH74115_5285 or ECH74115_3484 | -
3-hydroxyacyl-CoA dehydrogenase (3-oxodecanoyl-CoA) | Nicotinamide adenine dinucleotide + (S)-3-Hydroxydecanoyl-CoA => H+ + Nicotinamide adenine dinucleotide - reduced + 3-Oxodecanoyl-CoA | cytosol | 1.1.1.211, 1.1.1.35 | ECH74115_5285 or ECH74115_3484 | -
Acetyl-CoA C-acyltransferase (decanoyl-CoA) (r) | Acetyl-CoA + Decanoyl-CoA (n-C10:0CoA) <=> 3-Oxododecanoyl-CoA + Coenzyme A | cytosol | 2.3.1.9 | ECH74115_3485 or ECH74115_5284 | -
3-hydroxyacyl-CoA dehydrogenase (3-oxododecanoyl-CoA) | Nicotinamide adenine dinucleotide - reduced + H+ + 3-Oxododecanoyl-CoA <=> Nicotinamide adenine dinucleotide + (S)-3-Hydroxydodecanoyl-CoA | cytosol | 1.1.1.211, 1.1.1.35 | ECH74115_5285 or ECH74115_3484 | -
3-hydroxyacyl-CoA dehydrogenase (3-oxododecanoyl-CoA) | (S)-3-Hydroxydodecanoyl-CoA + Nicotinamide adenine dinucleotide => Nicotinamide adenine dinucleotide - reduced + H+ + 3-Oxododecanoyl-CoA | cytosol | 1.1.1.211, 1.1.1.35 | ECH74115_5285 or ECH74115_3484 | -
Acetyl-CoA C-acyltransferase (dodecanoyl-CoA) (r) | Acetyl-CoA + Dodecanoyl-CoA (n-C12:0CoA) <=> 3-Oxotetradecanoyl-CoA + Coenzyme A | cytosol | 2.3.1.16, 2.3.1.9 | ECH74115_3485 or ECH74115_5284 | -
3-hydroxyacyl-CoA dehydrogenase (3-oxotetradecanoyl-CoA) | Nicotinamide adenine dinucleotide - reduced + H+ + 3-Oxotetradecanoyl-CoA <=> (S)-3-Hydroxytetradecanoyl-CoA + Nicotinamide adenine dinucleotide | cytosol | 1.1.1.211, 1.1.1.35 | ECH74115_5285 or ECH74115_3484 | -
3-hydroxyacyl-CoA dehydrogenase (3-oxotetradecanoyl-CoA) | (S)-3-Hydroxytetradecanoyl-CoA + Nicotinamide adenine dinucleotide => Nicotinamide adenine dinucleotide - reduced + 3-Oxotetradecanoyl-CoA + H+ | cytosol | 1.1.1.211, 1.1.1.35 | ECH74115_5285 or ECH74115_3484 | -
Acetyl-CoA C-acyltransferase (tetradecanoyl-CoA) (r) | Acetyl-CoA + Tetradecanoyl-CoA (n-C14:0CoA) <=> Coenzyme A + 3-Oxohexadecanoyl-CoA | cytosol | 2.3.1.155, 2.3.1.16, 2.3.1.9 | ECH74115_3485 or ECH74115_5284 | -
3-hydroxyacyl-CoA dehydrogenase (3-oxohexadecanoyl-CoA) | Nicotinamide adenine dinucleotide - reduced + 3-Oxohexadecanoyl-CoA + H+ <=> Nicotinamide adenine dinucleotide + (S)-3-Hydroxyhexadecanoyl-CoA | cytosol | 1.1.1.211, 1.1.1.35 | ECH74115_5285 or ECH74115_3484 | -
3-hydroxyacyl-CoA dehydrogenase (3-oxohexadecanoyl-CoA) | Nicotinamide adenine dinucleotide + (S)-3-Hydroxyhexadecanoyl-CoA => Nicotinamide adenine dinucleotide - reduced + 3-Oxohexadecanoyl-CoA + H+ | cytosol | 1.1.1.211, 1.1.1.35 | ECH74115_5285 or ECH74115_3484 | -
Acetyl-CoA acyltransferase (hexadecanoyl-CoA), (r) | Coenzyme A + 3-Oxooctadecanoyl-CoA <=> Palmitoyl-CoA (n-C16:0CoA) + Acetyl-CoA | cytosol | - | ECH74115_3485 or ECH74115_5284 | -
Acetyl-CoA carboxylase | ATP + Acetyl-CoA + Bicarbonate => ADP + H+ + Malonyl-CoA + Phosphate | cytosol | 6.4.1.2 | ECH74115_0195 and ECH74115_3456 and ECH74115_4572 and ECH74115_4573 | -
Malonyl-CoA-ACP transacylase | Malonyl-CoA + acyl carrier protein <=> Malonyl-[acyl-carrier protein] + Coenzyme A | cytosol | 2.3.1.-, 2.3.1.0, 2.3.1.39 | ECH74115_1473 and ECH74115_1471 | -
Beta-ketoacyl-ACP synthase | H+ + Malonyl-[acyl-carrier protein] + Acetyl-ACP => Acetoacetyl-ACP + CO2 + acyl carrier protein | cytosol | 2.3.1.-, 2.3.1.179, 2.3.1.180 | ECH74115_3464 or ECH74115_1474 | -
Acetyl-CoA ACP transacylase | Acetyl-CoA + acyl carrier protein <=> Coenzyme A + Acetyl-ACP | cytosol | 2.3.1.-, 2.3.1.179, 2.3.1.180 | ECH74115_1473 and ECH74115_1470 | -
Beta-ketoacyl-ACP synthase (2) | H+ + Malonyl-[acyl-carrier protein] + Acetyl-CoA => CO2 + Coenzyme A + Acetoacetyl-ACP | cytosol | 2.3.1.180 | ECH74115_1470 | -
Malonyl-ACP decarboxylase | H+ + Malonyl-[acyl-carrier protein] => CO2 + Acetyl-ACP | cytosol | 2.3.1, 4.1.1.87 | ECH74115_3464 | -
3-hydroxyacyl-CoA dehydrogenase (3-oxooctadecanoyl-CoA), peroxisomal | Nicotinamide adenine dinucleotide - reduced + 3-Oxooctadecanoyl-CoA + H+ <=> Nicotinamide adenine dinucleotide + (S)-3-Hydroxyoctadecanoyl-CoA | cytosol | 1.1.1.35 | ECH74115_5285 or ECH74115_3484 | -
3-hydroxyacyl-CoA dehydrogenase (3-oxooctadecanoyl-CoA) | Nicotinamide adenine dinucleotide + (S)-3-Hydroxyoctadecanoyl-CoA => Nicotinamide adenine dinucleotide - reduced + 3-Oxooctadecanoyl-CoA + H+ | cytosol | 1.1.1.35 | ECH74115_5285 or ECH74115_3484 | -